Cardiolipin Biosynthesis CL(10:0/10:0/i-14:0/i-22:0) (SMP0175749, PW177441)

Organism: Homo sapiens
Category: Metabolic

Summary
Cardiolipin (CL) is an important component of the inner mitochondrial membrane where it constitutes about 20% of the total lipid composition. It is essential for the optimal function of numerous enzymes that are involved in mitochondrial energy metabolism (Wikipedia). Cardiolipin biosynthesis occurs mainly in the mitochondria, but there also exists an alternative synthesis route for CDP-diacylglycerol that takes place in the endoplasmic reticulum. This second route may supplement this pathway. All membrane-localized enzymes are coloured dark green in the image. First, dihydroxyacetone phosphate (or glycerone phosphate) from glycolysis is used by the cytosolic enzyme glycerol-3-phosphate dehydrogenase [NAD(+)] to synthesize sn-glycerol 3-phosphate. Second, the mitochondrial outer membrane enzyme glycerol-3-phosphate acyltransferase esterifies an acyl-group to the sn-1 position of sn-glycerol 3-phosphate to form 1-acyl-sn-glycerol 3-phosphate (lysophosphatidic acid or LPA). Third, the enzyme 1-acyl-sn-glycerol-3-phosphate acyltransferase converts LPA into phosphatidic acid (PA or 1,2-diacyl-sn-glycerol 3-phosphate) by esterifying an acyl-group to the sn-2 position of the glycerol backbone. PA is then transferred to the inner mitochondrial membrane to continue cardiolipin synthesis. Fourth, magnesium-dependent phosphatidate cytidylyltransferase catalyzes the conversion of PA into CDP-diacylglycerol. Fifth, CDP-diacylglycerol--glycerol-3-phosphate 3-phosphatidyltransferase synthesizes phosphatidylglycerophosphate (PGP). Sixth, phosphatidylglycerophosphatase and protein-tyrosine phosphatase dephosphorylates PGP to form phosphatidylglycerol (PG). Last, cardiolipin synthase catalyzes the synthesis of cardiolipin by transferring a phosphatidyl group from a second CDP-diacylglycerol to PG. It requires a divalent metal cation cofactor.

Proteins
Glycerol-3-phosphate dehydrogenase [NAD(+)], cytoplasmic (GPD1, P21695); 1-Acyl-sn-glycerol-3-phosphate acyltransferase epsilon (AGPAT5, Q9NUQ2); Phosphatidate cytidylyltransferase 2 (CDS2, O95674); CDP-diacylglycerol--glycerol-3-phosphate 3-phosphatidyltransferase, mitochondrial (PGS1, Q32NB8); Phosphatidylglycerophosphatase and protein-tyrosine phosphatase 1 (PTPMT1, Q8WUK0); Cardiolipin synthase (CRLS1, Q9UJA2); Glycerol-3-phosphate acyltransferase

Genes in the diagram
GPAM

Metabolites
CDP-DG(10:0/10:0); CDP-DG(i-14:0/i-22:0); Coenzyme A; Cytidine monophosphate; Cytidine triphosphate; Decanoyl-CoA; Dihydroxyacetone phosphate; Glycerol 3-phosphate; Hydrogen Ion; LysoPA(10:0/0:0); NAD; NADH; PA(10:0/10:0); PG(16:0/16:0); PGP(10:0/10:0); Phosphate; Pyrophosphate; Water

Reactions among these elements
1. Dihydroxyacetone phosphate + NADH => Glycerol 3-phosphate + NAD; enzyme: Glycerol-3-phosphate dehydrogenase [NAD(+)], cytoplasmic (GPD1)
2. Decanoyl-CoA + Glycerol 3-phosphate => Coenzyme A + LysoPA(10:0/0:0); enzyme: Glycerol-3-phosphate acyltransferase (GPAM), glycerol-3-phosphate acyltransferase
3. LysoPA(10:0/0:0) + Decanoyl-CoA => Coenzyme A + PA(10:0/10:0); enzyme: 1-Acyl-sn-glycerol-3-phosphate acyltransferase epsilon

References
PMID 16678169, PMID 21173190, PMID 22409430, PMID 18238778, PMID 24549054, PMID 7772607, PMID 14702039, PMID 17974005